Model Exported from COBRA Toolbox (emilpaulitz/PCM): Metabolism of xenobiotics by cytochrome P450
Organism: an organism or community that the file does not name
18 reactions and 1 gene.

- Glutathione + H+, proton + (1R,2S)-Naphthalene 1,2-oxide → (1R)-Hydroxy-(2R)-glutathionyl-1,2-dihydronaphthalene in the chloroplast. (1R)-hydroxy-(2R)-glutathionyl-1,2-dihydronaphthalene glutathione-lyase (epoxide-forming) (EC 2.5.1.18), encoded by LOC4340581. Imported from aragem model, gpr from Uniprot
- Glutathione + H+, proton + (1S,2R)-Naphthalene 1,2-oxide → (1R)-Glutathionyl-(2R)-hydroxy-1,2-dihydronaphthalene in the chloroplast. (1R)-glutathionyl-(2R)-hydroxy-1,2-dihydronaphthalene glutathione-lyase (epoxide-forming) (EC 2.5.1.18), encoded by LOC4340581. Imported from aragem model, gpr from Uniprot
- Glutathione + H+, proton + (1S,2R)-Naphthalene 1,2-oxide → (1S)-Hydroxy-(2S)-glutathionyl-1,2-dihydronaphthalene in the chloroplast. (1S)-hydroxy-(2S)-glutathionyl-1,2-dihydronaphthalene glutathione-lyase (epoxide-forming) (EC 2.5.1.18), encoded by LOC4340581. Imported from aragem model, gpr from Uniprot
- Glutathione + H+, proton + 1-Nitronaphthalene-7,8-oxide → 1-Nitro-7-hydroxy-8-glutathionyl-7,8-dihydronaphthalene in the chloroplast. 1-nitro-7-hydroxy-8-glutathionyl-7,8-dihydronaphthalene glutathione-lyase (epoxide-forming) (EC 2.5.1.18), encoded by LOC4340581. Imported from aragem model, gpr from Uniprot
- Glutathione + H+, proton + 1-Nitronaphthalene-7,8-oxide → 1-Nitro-7-glutathionyl-8-hydroxy-7,8-dihydronaphthalene in the chloroplast. 1-nitro-7-glutathionyl-8-hydroxy-7,8-dihydronaphthalene glutathione-lyase (epoxide-forming) (EC 2.5.1.18), encoded by LOC4340581. Imported from aragem model, gpr from Uniprot
- Glutathione + H+, proton + 1-Nitronaphthalene-5,6-oxide → 1-Nitro-5-hydroxy-6-glutathionyl-5,6-dihydronaphthalene in the chloroplast. 1-nitro-5-hydroxy-6-glutathionyl-5,6-dihydronaphthalene glutathione-lyase (epoxide-forming) (EC 2.5.1.18), encoded by LOC4340581. Imported from aragem model, gpr from Uniprot
- Glutathione + H+, proton + 1-Nitronaphthalene-5,6-oxide → 1-Nitro-5-glutathionyl-6-hydroxy-5,6-dihydronaphthalene in the chloroplast. 1-nitro-5-glutathionyl-6-hydroxy-5,6-dihydronaphthalene glutathione-lyase (epoxide-forming) (EC 2.5.1.18), encoded by LOC4340581. Imported from aragem model, gpr from Uniprot
- Glutathione + H+, proton + Bromobenzene-3,4-oxide → 3,4-Dihydro-3-hydroxy-4-S-glutathionyl bromobenzene in the chloroplast. 3,4-dihydro-3-hydroxy-4-S-glutathionyl bromobenzene glutathione-lyase (epoxide-forming) (EC 2.5.1.18), encoded by LOC4340581. Imported from aragem model, gpr from Uniprot
- Glutathione + H+, proton + Bromobenzene-2,3-oxide → 2,3-Dihydro-2-S-glutathionyl-3-hydroxy bromobenzene in the chloroplast. 2,3-dihydro-2-S-glutathionyl-3-hydroxy bromobenzene glutathione-lyase (epoxide-forming) (EC 2.5.1.18), encoded by LOC4340581. Imported from aragem model, gpr from Uniprot
- Glutathione + H+, proton + Benzo[a]pyrene-4,5-oxide → 4,5-Dihydro-4-hydroxy-5-S-glutathionyl-benzo[a]pyrene in the chloroplast. 4,5-dihydro-4-hydroxy-5-S-glutathionyl-benzo[a]pyrene glutathione-lyase (epoxide-forming) (EC 2.5.1.18), encoded by LOC4340581. Imported from aragem model, gpr from Uniprot
- Glutathione + H+, proton + 2,2-Dichloroacetaldehyde → S-(2,2-Dichloro-1-hydroxy)ethyl glutathione in the chloroplast. S-(2,2-dichloro-1-hydroxy)ethyl-glutathione 2,2-dichloroacetaldehyde-lyase (glutathione-forming) (EC 2.5.1.18), encoded by LOC4340581. Imported from aragem model, gpr from Uniprot
- Glutathione + H+, proton + 1,1-Dichloroethylene epoxide → 2-(S-Glutathionyl)acetyl chloride + Hydrochloric acid in the chloroplast. 1,1-dichloroethylene-epoxide:glutathione S-(chloroepoxyethyl)transferase [2-(S-glutathionyl)acetyl-chloride-forming] (EC 2.5.1.18), encoded by LOC4340581. Imported from aragem model, gpr from Uniprot
- Glutathione + H+, proton + 2-(S-Glutathionyl)acetyl chloride → Hydrochloric acid + 2-(S-Glutathionyl)acetyl glutathione in the chloroplast. 2-(S-glutathionyl)acetyl-chloride:glutathione 2-(S-glutathionyl)acetyltransferase (EC 2.5.1.18), encoded by LOC4340581. Imported from aragem model, gpr from Uniprot
- Glutathione + H+, proton + Chloroacetyl chloride → Hydrochloric acid + S-(2-Chloroacetyl)glutathione in the chloroplast. chloroacetyl-chloride:glutathione S-chloroacetyltransferase (EC 2.5.1.18), encoded by LOC4340581. Imported from aragem model, gpr from Uniprot
- Glutathione + H+, proton + Trichloroethene → Hydrochloric acid + S-(1,2-Dichlorovinyl)glutathione in the chloroplast. trichloroethene:glutathione S-(1,2-dichlorovinyl)transferase (EC 2.5.1.18), encoded by LOC4340581. Imported from aragem model, gpr from Uniprot
- Glutathione + H+, proton + 1,2-Dibromoethane → Glutathione episulfonium ion + 2 Hydrobromic acid in the chloroplast. 1,2-dibromoethane:glutathione ethylenetransferase (episulfonium-forming) (EC 2.5.1.18), encoded by LOC4340581. Imported from aragem model, gpr from Uniprot
- Glutathione + H+, proton + 2-Bromoacetaldehyde → Hydrobromic acid + S-(Formylmethyl)glutathione in the chloroplast. 2-bromoacetaldehyde:glutathione S-(formylmethyl)transferase (EC 2.5.1.18), encoded by LOC4340581. Imported from aragem model, gpr from Uniprot
- Glutathione + H+, proton + Aflatoxin B1-exo-8,9-epoxide → Aflatoxin B1exo-8,9-epoxide-GSH in the chloroplast. glutathione-S-transferase (EC 2.5.1.18), encoded by LOC4340581. Imported from aragem model, gpr from Uniprot